One subsystem of The Consensus Genome-Scale Metabolic Model of Yeast (hongzhonglu/digital_cell_course), a genome-scale metabolic model of Saccharomyces cerevisiae S288C: 6 reactions and 2 genes.

1. catalase, EC 1.11.1.6
   2 hydrogen peroxide => 2 H2O + oxygen  (cytoplasm)
   Genes: CTT1
   Evidence: PMID 3536508
   KEGG R00009; MetaNetX MNXR96455
   Note: KEGG ID curated (PR #220)

2. formate dehydrogenase, EC 1.2.1.2
   formate + NAD => CO2 + NADH  (cytoplasm)
   Genes: FDH1
   KEGG R00519; MetaNetX MNXR99475

3. 2-phosphoglycolate phosphohydrolase, EC 3.1.3.18
   H2O + 2-phosphoglycolate => phosphate + glycolate  (cytoplasm)
   KEGG R01334; MetaNetX MNXR102543
   Note: added after the Biolog update (PR #149); rhea:14369;2-phosphoglycolate_P Source

4. 3-oxalomalate glyoxylate-lyase (oxaloacetate-forming), EC 4.1.3.13
   3-oxalomalate(3-) <=> glyoxylate + oxaloacetate  (cytoplasm)
   KEGG R00477; MetaNetX MNXR106549
   Note: added after the Biolog update (PR #149); rhea:22032;3-oxalomalate(3-)_C Source

5. seed:rxn00681
   CoA + H+ + 2-hydroxyglutarate <=> glyoxylate + H2O + propionyl-CoA  (cytoplasm)
   MetaNetX MNXR134240
   Note: metabolites observed in metabolomics data (PR #156) | model.S(400,3932) curated (PR #222) | model.S(601,3932) curated (PR #222) | model.S(610,3932) curated (PR #222)

6. malate/beta-methylmalate synthase, EC 2.3.3.-
   glyoxylate + H2O + propionyl-CoA => CoA + H+ + (2R,3S)-3-methylmalate  (cytoplasm)
   MetaNetX MNXR121603
   Note: metabolites observed in metabolomics data (PR #156)

Genes: CTT1, FDH1

Subsystem: Glyoxylate and dicarboxylate metabolism